Transport, ABC system in an organism or community that the file does not name
Subsystem of SRR9275315.asm1 (Gibbons-Lab/2021_microbiome_course_data), a genome-scale metabolic model of an organism or community that the file does not name. It holds 7 reactions and 6 genes.
The model file names no subsystems; reactions are grouped by the subsystem or pathway that their identifiers have in BiGG, VMH, KEGG or MetaCyc, so a group may be only a fragment of its pathway.

- 4-Aminobutanoate [periplasm] + ATP [cytosol] + H2O [cytosol] → 4-Aminobutanoate [cytosol] + ADP [cytosol] + H+ [cytosol] + Phosphate [cytosol]. GABA transport via ABC system  periplasm, encoded by k141_336_105.
- L-alanine-L-glutamate [periplasm] + ATP [cytosol] + H2O [cytosol] → L-alanine-L-glutamate [cytosol] + ADP [cytosol] + H+ [cytosol] + Phosphate [cytosol]. L Alaninylglutamate  LalaLglu  transport via ABC system  periplasm, encoded by k141_79_4.
- ATP [cytosol] + L-Carnosine [periplasm] + H2O [cytosol] → ADP [cytosol] + L-Carnosine [cytosol] + H+ [cytosol] + Phosphate [cytosol]. Carnosine transport via ABC system  periplasm, encoded by k141_79_4.
- ATP [cytosol] + H2O [cytosol] + Phenylacetaldehyde [periplasm] → ADP [cytosol] + H+ [cytosol] + Phenylacetaldehyde [cytosol] + Phosphate [cytosol]. Phenylacetaldehyde transport via ABC system  periplasm, encoded by k141_29_47.
- ATP [cytosol] + H2O [cytosol] + Phenethylamine [periplasm] → ADP [cytosol] + H+ [cytosol] + Phenethylamine [cytosol] + Phosphate [cytosol]. Phenyl ethylamine transport via ABC system  periplasm, encoded by k141_29_47.
- ATP [cytosol] + H2O [cytosol] + Siroheme [periplasm] → ADP [cytosol] + H+ [cytosol] + Phosphate [cytosol] + Siroheme [cytosol]. Siroheme transport via ABC system  periplasm to cytosol, encoded by k141_269_14 and k141_346_16.
- ATP [cytosol] + H2O [cytosol] + Urea [periplasm] → ADP [cytosol] + H+ [cytosol] + Phosphate [cytosol] + Urea [cytosol]. Urea transport via ABC system (periplasm), encoded by k141_94_11. Rhea 32803, 32804; MetaNetX MNXR105155.

Genes: k141_336_105, k141_79_4, k141_29_47, k141_269_14, k141_346_16, k141_94_11